KBase model GCF_000525675.1: Pentose phosphate pathway
Organism: Bdellovibrio bacteriovorus W
8 reactions and 7 genes.
The model file names no subsystems; reactions are grouped by the subsystem or pathway that their identifiers have in BiGG, VMH, KEGG or MetaCyc, so a group may be only a fragment of its pathway.

1. ATP:D-ribose 5-phosphotransferase, EC 2.7.1.15
   ATP + D-Ribose ⇌ ADP + H+ + ribose-5-phosphate  (cytosol)
   Genes: BDW_RS02510

2. D-ribose-5-phosphate aldose-ketose-isomerase, EC 5.3.1.6
   ribose-5-phosphate ⇌ D-Ribulose5-phosphate  (cytosol)
   Genes: BDW_RS07310

3. D-Ribulose-5-phosphate 3-epimerase, EC 5.1.3.1
   D-Ribulose5-phosphate ⇌ D-Xylulose5-phosphate  (cytosol)
   Genes: BDW_RS09785

4. Sedoheptulose-7-phosphate:D-glyceraldehyde-3-phosphate glycolaldehyde transferase, EC 2.2.1.1
   Glyceraldehyde3-phosphate + Sedoheptulose7-phosphate ⇌ ribose-5-phosphate + D-Xylulose5-phosphate  (cytosol)
   Genes: BDW_RS12650

5. ATP:D-ribose-5-phosphate diphosphotransferase, EC 2.7.6.1
   ATP + ribose-5-phosphate ⇌ AMP + H+ + PRPP  (cytosol)
   Genes: BDW_RS09580

6. 2-deoxy-D-ribose-5-phosphate acetaldehyde-lyase (D-glyceraldehyde-3-phosphate-forming), EC 4.1.2.4
   deoxyribose-5-phosphate ⇌ Acetaldehyde + Glyceraldehyde3-phosphate  (cytosol)
   Genes: BDW_RS13895

7. sedoheptulose-7-phosphate:D-glyceraldehyde-3-phosphate glyceronetransferase, EC 2.2.1.2
   Glyceraldehyde3-phosphate + Sedoheptulose7-phosphate ⇌ D-fructose-6-phosphate + D-Erythrose4-phosphate  (cytosol)
   Genes: BDW_RS00205

8. Deoxyribokinase, EC 2.7.1.15
   ADP + H+ + deoxyribose-5-phosphate ⇌ ATP + Thyminose  (cytosol)
   Genes: BDW_RS02510

Genes: BDW_RS07310, BDW_RS02510, BDW_RS09785, BDW_RS00205, BDW_RS13895, BDW_RS09580, BDW_RS12650